Riboflavin metabolism in Sinorhizobium meliloti 1021
Subsystem of Sinorhizobium_meliloti_1021_SEED_model (diCenzo-GC/S_meliloti_TnSeq_redundancy), a genome-scale metabolic model of Sinorhizobium meliloti 1021. It holds 9 reactions and 7 genes.
The model file names no subsystems; reactions are grouped by the subsystem or pathway that their identifiers have in BiGG, VMH, KEGG or MetaCyc, so a group may be only a fragment of its pathway.

reaction | equation | compartment | EC | gene rule | PMID
rxn02474_c0: 5-amino-6-(5-phosphoribitylamino)uracil:NADP+ 1'-oxidoreductase | 5-Amino-6--5-phosphoribitylaminouracil + NADP <-> H+ + 5-Amino-6--5-phosphoribosylaminouracil + NADPH | cytosol_0 | 1.1.1.193 | smc01772 | -
rxn00300_c0: GTP 7,8-8,9-dihydrolase (pyrophosphate-forming) | 3 H2O + GTP -> 2,5-Diamino-6-(5'-phosphoribosylamino)-4-pyrimidineone + H+ + PPi + Formate | cytosol_0 | 3.5.4.25 | smc00008 | -
rxn02475_c0: 2,5-Diamino-6-hydroxy-4-(5-phosphoribosylamino)-pyrimidine | 2,5-Diamino-6-(5'-phosphoribosylamino)-4-pyrimidineone + H+ + H2O -> 5-Amino-6--5-phosphoribosylaminouracil + NH3 | cytosol_0 | 3.5.4.26 | (smc01772 and smc01772) or smc02414 | -
rxn05040_c0: 3,4-Dihydroxy-2-butanone 4-phosphate synthase | D-Ribulose5-phosphate -> H+ + 3-4-dihydroxy-2-butanone4-phosphate + Formate | cytosol_0 | 4.1.99.12 | smc00008 and smc00008 | -
rxn03080_c0: 6,7-Dimethyl-8-(1-D-ribityl)lumazine:6,7-dimethyl-8-(1-D-ribityl) | 4--1-D-Ribitylamino-5-aminouracil + 3-4-dihydroxy-2-butanone4-phosphate <-> 6-7-Dimethyl-8--1-D-ribityllumazine + H+ + 2 H2O + Phosphate | cytosol_0 | 2.5.1.9 | smc01609 or smc01777 | -
rxn00048_c0: 6,7-Dimethyl-8-(1-D-ribityl)lumazine:6,7-dimethyl-8-(1-D-ribityl) | 2 6-7-Dimethyl-8--1-D-ribityllumazine -> 4--1-D-Ribitylamino-5-aminouracil + Riboflavin | cytosol_0 | 2.5.1.9 | smc01773 | -
rxn00392_c0: ATP:riboflavin 5'-phosphotransferase | ATP + Riboflavin <-> FMN + ADP | cytosol_0 | 2.7.1.26 | smc00909 and smc00909 | -
rxn00122_c0: ATP:FMN adenylyltransferase | ATP + FMN -> FAD + PPi | cytosol_0 | 2.7.7.2 | smc00909 and smc00909 | -
rxn05039_c0: pyrimidine phosphatase | 5-Amino-6--5-phosphoribitylaminouracil + H2O -> H+ + 4--1-D-Ribitylamino-5-aminouracil + Phosphate | cytosol_0 | 3.1.3.- | unknown gene | -

Genes: smc01772, smc00909, smc02414, smc00008, smc01609, smc01777, smc01773